1496.3127.PATRIC.KEGGprot.bhi (csbl/cdifficile_diet_interactions): Porphyrin and chlorophyll metabolism
Organism: an organism or community that the file does not name
39 reactions and 46 genes.
The model file names no subsystems; reactions are grouped by the subsystem or pathway that their identifiers have in BiGG, VMH, KEGG or MetaCyc, so a group may be only a fragment of its pathway.
The model names genes by KEGG entries, such as fgo:C4N16_00305. These are probably homologs, not this organism's own genes.

1. S-Adenosyl-L-methionine:precorrin-3B C17-methyltransferase (rxn03513_c), EC 2.1.1.131
   Precorrin 3B + S-Adenosyl-L-methionine <-> Precorrin 4 + S-Adenosyl-homocysteine + 2 H+  (cytosol)
   Genes: fgo:C4N16_00305 or cdc:CD196_3200

2. precorrin-3B C17-methyltransferase (rxn04047_c), EC 2.1.1.131
   Cobalt-precorrin 3 + S-Adenosyl-L-methionine <-> Cobalt-precorrin 4 + S-Adenosyl-homocysteine + H+  (cytosol)
   Genes: fgo:C4N16_00305 or cdc:CD196_3200

3. S-Adenosyl-L-Methionine:Cobalt-Precorrin-5B (C1)-Methyltransferase (rxn07587_c), EC 2.1.1.195
   Cobalt-precorrin 5B + S-Adenosyl-L-methionine <-> Cobalt-precorrin 6 + S-Adenosyl-homocysteine + H+  (cytosol)
   Genes: fpr:FP2_02770 or pth:PTH_0951 or shi:Shel_21220 or fpa:FPR_29210 or cdc:CD196_3205

4. S-adenosyl-L-methionine:precorrin-4 C11 methyltransferase (rxn03514_c), EC 2.1.1.133
   S-Adenosyl-L-methionine + Precorrin 4 <-> Precorrin 5 + S-Adenosyl-homocysteine + H+  (cytosol)
   Genes: cdf:CD630_34260

5. Precorrin-4 C11-Methyltransferase (rxn30072_c), EC 2.1.1.133
   S-Adenosyl-L-methionine + Cobalt-precorrin 4 <-> Cobalt-precorrin 5 + S-Adenosyl-homocysteine  (cytosol)
   Genes: cdf:CD630_34260

6. Uroporphyrinogen Methyltransferase (rxn35413_c), EC 2.1.1.107
   2 S-Adenosyl-L-methionine + UroporphyrinogenIII <-> 2 S-Adenosyl-homocysteine + H+ + Precorrin 2  (cytosol)
   Genes: cdc:CD196_3196

7. S-Adenosyl-L-methionine:uroporphyrin-III C-methyltransferase (rxn02774_c), EC 1.3.1.76
   Precorrin 2 + NAD <-> NADH + 2 H+ + Sirohydrochlorin  (cytosol)
   Genes: cdc:CD196_3194

8. Anaerobic Cobalt Chelatase (rxn37661_c), EC 4.99.1.3
   Co2+ + Sirohydrochlorin <-> Cobalt-precorrin 2 + 2 H+  (cytosol)
   Genes: cdc:CD196_3198 or kal:KALB_1452

9. Sirohydrochlorin Ferrochelatase (rxn28987_c), EC 4.99.1.4
   Sirohydrochlorin + Fe2+ <-> Siroheme + 2 H+  (cytosol)
   Genes: cdc:CD196_3194

10. Cobalt-Precorrin5A Hydrolase (rxn30256_c), EC 3.7.1.12
   H2O + Cobalt-precorrin 5 <-> H+ + Acetaldehyde + Cobalt-precorrin 5B  (cytosol)
   Genes: cdc:CD196_3201

11. precorrin-6A reductase (rxn04050_c), EC 1.3.1.54
   NADPH + 2 H+ + Cobalt-precorrin 6 <-> Cobalt-precorrin 6B + NADP  (cytosol)
   Genes: cdf:CD630_34230

12. CobT (rxn38087_c), EC 2.4.2.21
   Nicotinate ribonucleotide + Dimethylbenzimidazole <-> Niacin + alpha-Ribazole 5'-phosphate + H+  (cytosol)
   Genes: cdf:CD630_34390

13. alpha-ribazole 5-phosphate phosphatase (rxn03150_c), EC 3.1.3.73
   H2O + alpha-Ribazole 5'-phosphate -> alpha-Ribazole + Phosphate  (cytosol)
   Genes: cdc:CD196_3212 or thep:DYI95_010310

14. Cobs (rxn19322_c), EC 2.7.8.26
   alpha-Ribazole + Adenosylcobinamide-GDP <-> Calomide + H+ + GMP  (cytosol)
   Genes: cdc:CD196_3213

15. Atp:Cob(I)Alamin Co-Beta-Adenosyltransferase (rxn08194_c), EC 2.5.1.17
   Cbl + ATP <-> Triphosphate + Calomide  (cytosol)
   Genes: cdc:CD196_1794

16. Ferroxidase, Iron Ii:Oxygen Oxidoreductase (rxn31826_c), EC 1.16.3.1
   4 Fe2+ + O2 + 4 H+ <-> 4 fe3 + 2 H2O  (cytosol)
   Genes: saci:Sinac_7157 or hcv:FTV88_2344 or tep:TepRe1_0133 or cdc:CD196_2709

17. RXN-10642 (rxn35415_c), EC 4.1.1.37
   UroporphyrinogenI + 4 H+ -> CoproporphyrinogenI + 4 CO2  (cytosol)
   Genes: cdc:CD196_1655

18. (S)-4-Amino-5-oxopentanoate 4,5-aminomutase (rxn38136_c), EC 5.4.3.8
   L-Glutamate1-semialdehyde <-> 5-Aminolevulinate  (cytosol)
   Genes: ncn:BZZ01_15460

19. 5-Aminolevulinate hydro-lyase(adding 5-aminolevulinate and (rxn28081_c), EC 4.2.1.24
   2 5-Aminolevulinate -> Porphobilinogen + 2 H2O + H+  (cytosol)
   Genes: cdc:CD196_3195

20. (4-[2-carboxyethyl]-3-[carboxymethyl]pyrrol-2-yl)methyltransferase (hydrolysing) (rxn30743_c), EC 2.5.1.61, 4.3.1.8
   H2O + 4 Porphobilinogen -> 4 NH3 + Hydroxymethylbilane  (cytosol)
   Genes: cdc:CD196_3197

21. Hydroxymethylbilane hydro-lyase(cyclizing) (rxn31104_c), EC 4.2.1.75
   Hydroxymethylbilane <-> UroporphyrinogenIII + H2O  (cytosol)
   Genes: ial:IALB_0540 or cdc:CD196_3196

22. Uroporphyrinogen Iii Decarboxylase (rxn27432_c), EC 4.1.1.37
   4 H+ + UroporphyrinogenIII -> 4 CO2 + CoproporphyrinogenIII  (cytosol)
   Genes: cdc:CD196_1655

23. Coproporphyrinogen-Iii:S-Adenosyl-L-Methionine Oxidoreductase(Decarboxylating) (rxn32318_c), EC 1.3.98.3, 1.3.99.22
   CoproporphyrinogenIII + 2 S-Adenosyl-L-methionine <-> 2 5'-Deoxyadenosine + 2 CO2 + 2 L-Methionine + ProtoporphyrinogenIX  (cytosol)
   Genes: dca:Desca_0473 or grl:LPB144_08830 or hhl:Halha_1844 or roc:HF520_03170

24. protoporphyrinogen IX:menaquinone oxidoreductase (rxn16331_c), EC 1.3.5.3
   ProtoporphyrinogenIX + 3 mql7 <-> Protoporphyrin + 3 Menaquinol  (cytosol)
   Genes: mhaz:BHR79_08075 or cdc:CD196_1602

25. Magnesium-protoporphyrin IX chelatase (rxn38539_c), EC 6.6.1.1
   Mg + H2O + ATP + Protoporphyrin <-> Mg-protoporphyrin IX + ADP + Phosphate + 3 H+  (cytosol)
   Genes: cyb:CYB_0714

26. threonine-phosphate synthase (rxn10609_c), EC 2.7.1.-, 2.7.1.177
   ATP + L-Threonine <-> ADP + H+ + L-Threonine phosphate  (cytosol)
   Genes: cdc:CD196_3207

27. L-threonine-O-3-phosphate carboxy-lyase (rxn04385_c), EC 4.1.1.81
   L-Threonine phosphate + H+ -> CO2 + (R)-1-Aminopropan-2-yl phosphate  (cytosol)
   Genes: cdc:CD196_3208 or cdc:CD196_2533

28. Adenosylcobinamide-Phosphate Synthase (rxn24142_c), EC 6.3.1.10
   (R)-1-Aminopropan-2-yl phosphate + Adenosylcobyric acid + ATP <-> Adenosyl cobinamide phosphate + ADP + Phosphate + H+  (cytosol)
   Genes: cdc:CD196_3209 or thv:ADU37_CDS17790

29. Adenosyl cobinamide phosphate guanyltransferase (rxn03537_c), EC 2.7.7.62
   GTP + Adenosyl cobinamide phosphate <-> Adenosylcobinamide-GDP + PPi  (cytosol)
   Genes: nid:NPIRD3C_0475 or cdf:CD630_34380

30. rxn04413 (rxn04413_c), EC 2.7.1.156
   GTP + Adenosyl cobinamide <-> GDP + H+ + Adenosyl cobinamide phosphate  (cytosol)
   Genes: cdf:CD630_34380

31. Adenosyl cobinamide kinase (rxn03536_c), EC 2.7.1.156
   Adenosyl cobinamide + ATP <-> Adenosyl cobinamide phosphate + ADP + H+  (cytosol)
   Genes: cdf:CD630_34380

32. precorrin-8X methylmutase (rxn04052_c), EC 5.4.1.2, 5.4.99.60
   Cobalt-precorrin 8 <-> Cobyrinate + H+  (cytosol)
   Genes: cdf:CD630_34300

33. Cobyrinate:L-Glutamine Amido-Ligase (Adp-Forming) (rxn06979_c), EC 6.3.5.11
   2 H2O + 2 ATP + 2 L-Glutamine + Cobyrinate <-> 2 ADP + 2 Phosphate + 2 L-Glutamate + 2 H+ + Cob(II)yrinate diamide  (cytosol)
   Genes: cdc:CD196_3210

34. adenosylcobyric acid synthase (glutamine-hydrolysing) (rxn03540_c), EC 6.3.5.10
   Adenosyl cobyrinate diamide + 4 H2O + 4 ATP + 4 L-Glutamine <-> Adenosylcobyric acid + 4 ADP + 4 Phosphate + 4 L-Glutamate + 4 H+  (cytosol)
   Genes: cdf:CD630_34350

35. rxn06887 (rxn06887_c), EC 6.3.5.9
   2 H2O + 2 ATP + 2 L-Glutamine + Hydrogenobyrinate <-> 2 ADP + 2 Phosphate + 2 L-Glutamate + 2 H+ + Hydrogenobyrinate diamide  (cytosol)
   Genes: cdc:CD196_3210

36. Hydrogenobyrinic-Acid-A,C-Diamide:Cobalt Cobalt-Ligase (Adp-Forming) (rxn10476_c), EC 6.6.1.2
   Hydrogenobyrinate diamide + H2O + ATP + Co2+ <-> Cob(II)yrinate diamide + ADP + Phosphate + 5 H+  (cytosol)
   Genes: ruk:A4V00_03225

37. adenosylcobyric acid:(R)-1-aminopropan-2-ol ligase (ADP-forming) (rxn05054_c), EC 6.3.1.10
   1-Aminopropan-2-ol + ATP + Adenosylcobyric acid <-> Adenosyl cobinamide + ADP + Phosphate + H+  (cytosol)
   Genes: cdc:CD196_3209 or thv:ADU37_CDS17790

38. Precorrin 8X 11,12-methylmutase (rxn03512_c), EC 5.4.1.2, 5.4.99.61
   Precorrin 8 + 3 H+ <-> Hydrogenobyrinate  (cytosol)
   Genes: cdf:CD630_34300

39. precorrin-6Y:NADP+ oxidoreductase (rxn03492_c), EC 1.3.1.54
   Precorrin 6B + NADP <-> Precorrin 6A + NADPH + H+  (cytosol)
   Genes: cdf:CD630_34230

Genes: cdc:CD196_3198, kal:KALB_1452, fgo:C4N16_00305, cdc:CD196_3200, cdf:CD630_34390, mhaz:BHR79_08075, cdc:CD196_1602, fpr:FP2_02770, pth:PTH_0951, shi:Shel_21220, fpa:FPR_29210, cdc:CD196_3205, cdc:CD196_3209, thv:ADU37_CDS17790, cdc:CD196_3195, ial:IALB_0540, cdc:CD196_3196, dca:Desca_0473, grl:LPB144_08830, hhl:Halha_1844, roc:HF520_03170, cdc:CD196_3213, ruk:A4V00_03225, saci:Sinac_7157, hcv:FTV88_2344, tep:TepRe1_0133, cdc:CD196_2709, cdc:CD196_3197, cdc:CD196_1655, nid:NPIRD3C_0475, cdf:CD630_34380, cdc:CD196_3194, cdc:CD196_3212, thep:DYI95_010310, cdc:CD196_3208, cdc:CD196_2533, cdf:CD630_34260, cdc:CD196_1794, cyb:CYB_0714, ncn:BZZ01_15460, cdc:CD196_3207, cdf:CD630_34300, cdf:CD630_34230, cdf:CD630_34350, cdc:CD196_3210, cdc:CD196_3201